One subsystem of Leaf359 (apachecolab/GEM-Generation-Pipeline), a genome-scale metabolic model of an organism or community that the file does not name: 22 reactions and 13 genes.

1. 3-sulfino-alanine transaminase (irreversible), EC 2.6.1.1
   3-Sulfino-L-alanine + 2-Oxoglutarate + H+ <=> 3-Sulfinopyruvate + L-Glutamate  (cytosol)
   KEGG R02619; MetaNetX MNXR147724

2. Homoserine O trans acetylase, EC 2.3.1.31
   Acetyl-CoA + L-Homoserine => O Acetyl L homoserine + CoA  (cytosol)
   Genes: WP_056072475.1
   Rhea 13701, 13702; MetaNetX MNXR145260

3. O acetylhomoserine  thiol  lyase, EC 2.5.1.49
   O Acetyl L homoserine + Hydrogen sulfide => Acetate + H+ + L-Homocysteine  (cytosol)
   Genes: WP_056066525.1 or WP_056066806.1
   Rhea 27822, 27823; MetaNetX MNXR152923

4. Metb1 (rev), EC 2.5.1.48
   O Acetyl L homoserine + L-Cysteine <=> Acetate + L-Cystathionine + H+  (cytosol)
   Genes: WP_056066806.1
   Rhea 30931, 30932; MetaNetX MNXR152930

5. Cystathionine g lyase, EC 4.4.1.1
   L-Cystathionine + H_2O => 2-Oxobutanoate + L-Cysteine + Ammonium  (cytosol)
   Genes: WP_056066806.1 or WP_056070403.1
   Rhea 14005, 14006; KEGG R01001; MetaNetX MNXR97012

6. Cysteine Desulfhydrase, EC 4.4.1.1, 4.4.1.28, 4.4.1.8
   L-Cysteine + H_2O => Hydrogen sulfide + Ammonium + Pyruvate  (cytosol)
   Genes: WP_056066525.1 or WP_056066806.1
   Rhea 24931, 24932; KEGG R00782; MetaNetX MNXR96994

7. Cysteine synthase, EC 2.5.1.47, 2.5.1.65
   O-Acetyl-L-serine + Hydrogen sulfide => Acetate + L-Cysteine + H+  (cytosol)
   Genes: WP_056073314.1
   Rhea 14829, 14830; KEGG R00897; MetaNetX MNXR97007

8. Cysteine transaminase, EC 2.6.1.1, 2.6.1.3
   2-Oxoglutarate + L-Cysteine => L-Glutamate + Mercaptopyruvate  (cytosol)
   Genes: WP_056068229.1
   Rhea 17441, 17442; KEGG R00895; MetaNetX MNXR153293

9. 3-mercaptopyruvate sulfurtransferase, EC 2.8.1.2
   Hydrogen cyanide + Mercaptopyruvate => H+ + Pyruvate + Thiocyanate  (cytosol)
   Rhea 21740, 21741; MetaNetX MNXR151714

10. O-succinylhomoserine lyase (L-cysteine), EC 2.5.1.48
   L-Cysteine + O-Succinyl-L-homoserine => L-Cystathionine + H+ + Succinate  (cytosol)
   Genes: WP_056066806.1
   Rhea 20397, 20398; KEGG R03260; MetaNetX MNXR104380

11. Cystathionine b-lyase, EC 4.4.1.8
   L-Cystathionine + H_2O => L-Homocysteine + Ammonium + Pyruvate  (cytosol)
   Genes: WP_056066525.1 or WP_056066806.1 or WP_056070403.1
   Rhea 13965, 13966; KEGG R01286; MetaNetX MNXR96469

12. Cystathionine beta synthase, EC 4.2.1.22
   L-Homocysteine + L-Serine => L-Cystathionine + H_2O  (cytosol)
   Genes: WP_056069274.1 or WP_056073314.1
   Rhea 10112, 10113; KEGG R01290; MetaNetX MNXR97019

13. Methionine adenosyltransferase, EC 2.5.1.6
   ATP + H_2O + L-Methionine => S-Adenosyl-L-methionine + Phosphate + Diphosphate  (cytosol)
   Genes: WP_056072329.1
   Rhea 21080, 21081; KEGG R00177; MetaNetX MNXR188373

14. Cytosine 5 methyltransferase, EC 2.1.1.37
   S-Adenosyl-L-methionine + Cytosine <=> 5-Methylcytosine + S-Adenosyl-L-homocysteine + H+  (cytosol)
   Genes: WP_235498608.1 or WP_235498609.1
   MetaNetX MNXR190872

15. Homocysteine S-methyltransferase, EC 2.1.1.10
   S-Adenosyl-L-methionine + L-Homocysteine => S-Adenosyl-L-homocysteine + H+ + L-Methionine  (cytosol)
   Genes: WP_200937029.1
   Rhea 21820, 21821; KEGG R00650; MetaNetX MNXR188219

16. Methionine g lyase, EC 4.4.1.11
   H_2O + L-Methionine => 2-Oxobutanoate + Methanethiol + Ammonium  (cytosol)
   Genes: WP_056066525.1 or WP_056066806.1
   Rhea 23800, 23801; KEGG R00654; MetaNetX MNXR101474

17. O succinylhomoserine lyase  elimination   reversible, EC 2.5.1.48, 4.2.99.9
   H_2O + O-Succinyl-L-homoserine => 2-Oxobutanoate + H+ + Ammonium + Succinate  (cytosol)
   Genes: WP_056066806.1
   KEGG R00999; MetaNetX MNXR104384

18. O succinylhomoserine lyase  H2S, EC 2.5.1.-, 2.5.1.48
   Hydrogen sulfide + O-Succinyl-L-homoserine <=> H+ + L-Homocysteine + Succinate  (cytosol)
   Genes: WP_056066525.1
   Rhea 27826, 27827; KEGG R01288; MetaNetX MNXR104382

19. Methionine synthase, EC 2.1.1.13
   5-Methyltetrahydrofolate + L-Homocysteine => H+ + L-Methionine + 5,6,7,8-Tetrahydrofolate  (cytosol)
   Genes: WP_056072346.1
   Rhea 11172, 11173; KEGG R00946; MetaNetX MNXR145582

20. Serine O-acetyltransferase, EC 2.3.1.30
   Acetyl-CoA + L-Serine <=> O-Acetyl-L-serine + CoA  (cytosol)
   Rhea 24560, 24561; KEGG R00586; MetaNetX MNXR188826

21. O3-Acetyl-L-serine acetate-lyase (adding hydrogen sulfide), cytosol, EC 2.5.1.47
   O-Acetyl-L-serine + Selenide => Acetate + Selenocysteine  (cytosol)
   KEGG R03601; MetaNetX MNXR152862

22. Sulfite reductase (NADPH2), EC 1.8.1.2
   5 H+ + 3 NADPH + Sulfite => 3 H_2O + Hydrogen sulfide + 3 NADP+  (cytosol)
   Genes: WP_056070911.1
   Rhea 13801, 13802; KEGG R00858; MetaNetX MNXR104650

Genes: WP_056066525.1, WP_056066806.1, WP_056073314.1, WP_056068229.1, WP_056070403.1, WP_056069274.1, WP_235498608.1, WP_235498609.1, WP_200937029.1, WP_056072475.1, WP_056072329.1, WP_056072346.1, WP_056070911.1

Subsystem: Methionine and cysteine metabolism